Lactobacillus senioris DSM 24302 = JCM 17472 (Tjmoutinho/Lactobacillus): Glutathione metabolism
Organism: Lentilactobacillus senioris DSM 24302 = JCM 17472
4 reactions and 4 genes.
The model file names no subsystems; reactions are grouped by the subsystem or pathway that their identifiers have in BiGG, VMH, KEGG or MetaCyc, so a group may be only a fragment of its pathway.

- H2O + Cys-Gly <-> Glycine + L-Cysteine in the cytosol. L-cysteinylglycine dipeptidase (EC 3.4.11.1, 3.4.11.2, 3.4.11.23), encoded by 1423802_._3_._peg_._1124.
- L-Glutamate + Cys-Gly -> H2O + GSH in the cytosol. glutathione gamma-glutamylaminopeptidase (EC 2.3.2.2, 3.4.19.13), no gene assigned.
- H2O2 + 2 GSH -> 2 H2O + Oxidized glutathione in the cytosol. Glutathione:hydrogen-peroxide oxidoreductase (EC 1.11.1.9), encoded by 1423802_._3_._peg_._1067 or 1423802_._3_._peg_._1067.
- 2 GSH + H2S2O3 <-> H+ + Sulfite + Oxidized glutathione + H2S in the cytosol. Thiosulfate:thiol sulfurtransferase (EC 2.8.1.3), encoded by 1423802_._3_._peg_._1504 or 1423802_._3_._peg_._1505.

Genes: 1423802_._3_._peg_._1124, 1423802_._3_._peg_._1067, 1423802_._3_._peg_._1504, 1423802_._3_._peg_._1505